Treponema_bryantii_NK4A124_[TrebryNK4A124_FD]-draft (thh32/MiMiC2): seleno-amino acid detoxification and volatilization I
Organism: Treponema bryantii NK4A124
4 reactions and 2 genes.

reaction | equation | compartment | EC | gene rule | PMID
L-methionine methanethiol-lyase (deaminating;2-oxobutanoate-forming) | H2O + L-Methionine => NH3 + MTTL + 2-Oxobutyrate | cytosol | 4.4.1.11 | scaffold00004_261144_259882 or scaffold00008_64523_63450 | -
Selenomethionine methanethiol-lyase (deaminating) | H2O + Selenomethionine <=> NH3 + 2-Oxobutyrate + Methaneselenol | cytosol | 4.4.1.1, 4.2.1.15 | scaffold00004_261144_259882 or scaffold00008_64523_63450 | -
L-methionine methanethiol-lyase | L-Methionine <=> MTTL + 2-Aminobut-2-enoate | cytosol | 4.4.1.11 | scaffold00004_261144_259882 or scaffold00008_64523_63450 | -
2-Aminobut-2-enoate aminohydrolase (spontaneous) | H2O + 2-Aminobut-2-enoate => NH3 + 2-Oxobutyrate | cytosol | 4.4.1.1, 4.2.1.15 | scaffold00004_261144_259882 or scaffold00008_64523_63450 | -